A KEGG organism pathway
Organism: Xylella fastidiosa Hib4 (Prokaryotes > Bacteria > other Gammaproteobacteria > Xylella)
Projected from a reference pathway through KEGG orthologs, so not all of it need apply to this organism.

Reaction sequence 1 (genes listed for only part of it)
1) D-Glucose 1-phosphate => dTDP-glucose. dTTP + D-Glucose 1-phosphate <=> Diphosphate + dTDP-glucose (R02328, EC 2.7.7.24). Catalysed by glucose-1-phosphate thymidylyltransferase: rfbA (XFHB_01060).
2) dTDP-glucose => dTDP-4-oxo-6-deoxy-D-glucose. dTDP-glucose <=> dTDP-4-oxo-6-deoxy-D-glucose + H2O (R06513, EC 4.2.1.46). Catalysed by dTDP-glucose 4,6-dehydratase: rfbB (XFHB_01055).
3) dTDP-4-oxo-6-deoxy-D-glucose <=> dTDP-4-dehydro-beta-L-rhamnose (R06514, EC 5.1.3.13). Catalysed by dTDP-4-dehydrorhamnose 3,5-epimerase: rfbC (XFHB_01065).
4) dTDP-4-dehydro-beta-L-rhamnose => dTDP-L-rhamnose. Reaction R02777. No gene is listed for this step.

Further reactions
* D-Glucose 1-phosphate <=> D-Glucose 6-phosphate (R08639, EC 5.4.2.2). Catalysed by phosphomannomutase / phosphoglucomutase: XFHB_00615, XFHB_01080.
* 1D-myo-Inositol 3-phosphate => myo-Inositol. 1D-myo-Inositol 3-phosphate + H2O <=> myo-Inositol + Orthophosphate (R01187, EC 3.1.3.25). Catalysed by myo-inositol-1(or 4)-monophosphatase: XFHB_02780.
* D-Glucose => D-Glucose 6-phosphate. ATP + D-Glucose <=> ADP + D-Glucose 6-phosphate (R00299, EC 2.7.1.2). Catalysed by glucokinase: XFHB_04175, XFHB_10190.

This pathway is Streptomycin biosynthesis - Xylella fastidiosa Hib4.
KEGG pathway xfh00521
Class: Metabolism > Biosynthesis of other secondary metabolites
